Galactose metabolism in Escherichia coli DEC9E
Subsystem of AGORA2 Escherichia coli DEC9E, a genome-scale metabolic model of Escherichia coli DEC9E, version 2.01. It holds 17 reactions and 21 genes.

reaction | equation | compartment | EC | gene rule | PMID
GAL6PI: galactose-6-phosphate isomerase | 6-Phospho-D-galactose <-> D-Tagatose 6-phosphate | cytosol | 5.3.1.26 | BE89_RS24450 or WP_000151734.1 | -
GLTPD: Galactitol-1-phosphate dehydrogenase | Galactitol 1-phosphate + NAD+ <-> H+ + NADH + D-Tagatose 6-phosphate | cytosol | 1.1.1.251 | (WP_000844219.1 or BE89_RS12670) or (BE89_RS12670 or WP_000844219.1) | -
GALCTND: galactonate dehydratase | D-Galactonate -> 2-Dehydro-3-deoxy-D-galactonate + H2O | cytosol | 4.2.1.6 | BE89_RS03820 or BE89_RS03820 | -
DDGALK: 2-dehydro-3-deoxygalactonokinase | 2-Dehydro-3-deoxy-D-galactonate + ATP -> 2-Dehydro-3-deoxy-D-galactonate 6-phosphate + ADP + H+ | cytosol | 2.7.1.58 | BE89_RS03830 | -
DDPGALA: 2-dehydro-3-deoxy-6-phosphogalactonate aldolase | 2-Dehydro-3-deoxy-D-galactonate 6-phosphate <-> Glyceraldehyde 3-phosphate + Pyruvate | cytosol | 4.1.2.21 | BE89_RS03825 or BE89_RS06915 | -
TGBPA: Tagatose-bisphosphate aldolase | D-Tagatose 1,6-biphosphate <-> Dihydroxyacetone phosphate + Glyceraldehyde 3-phosphate | cytosol | 4.1.2.40 | BE89_RS06445 | -
GTLPOR: galactitol-1-phosphate:NAD+ oxidoreductase | Galactitol 1-phosphate + NAD+ <-> L-Tagatose 6-phosphate + NADH | cytosol | - | WP_000844219.1 or BE89_RS12670 | -
KLGH: 3-Ketolactose galactohydrolase | 3-Ketolactose + H2O <-> 3-Keto-beta-D-galactose + beta D-glucose | cytosol | - | BE89_RS22940 | -
LACZ: b-galactosidase | H2O + Lactose -> D-Galactose + D-glucose | cytosol | 3.2.1.23 | BE89_RS22940 or BE89_RS22940 | -
DGALOR: D-Galactose:NAD+ 1-oxidoreductase | D-Galactose + H+ + NADH <-> galactitol + NAD+ | cytosol | - | WP_001058807.1 | -
GALOR: D-Galactose:NADP+ 1-Oxidoreductase | D-Galactose + H+ + NADPH <-> galactitol + NADP+ | cytosol | 1.1.1.21 | WP_001058807.1 | -
GALK: Galactokinase | ATP + D-Galactose -> ADP + D-galactopyranose 1-phosphate + H+ | cytosol | 2.7.1.6 | WP_000053446.1 or BE89_RS20865 | -
GALT: Galactose-1-Phosphate Uridylyltransferase | D-galactopyranose 1-phosphate + H+ + UTP <-> Diphosphate + UDP-D-galactose(2-) | cytosol | 2.7.7.10, 2.7.7.64 | WP_000191531.1 or BE89_RS20860 | -
UDPG4E: UDPglucose 4-Epimerase | UDPglucose <-> UDP-D-galactose(2-) | cytosol | 5.1.3.2 | WP_001265438.1 or BE89_RS20855 | -
UGLT: UDPglucose-Hexose-1-Phosphate Uridylyltransferase | D-galactopyranose 1-phosphate + UDPglucose <-> D-Glucose 1-phosphate + UDP-D-galactose(2-) | cytosol | 2.7.7.12 | - | -
GALU: UTP-Glucose-1-Phosphate Uridylyltransferase | D-Glucose 1-phosphate + H+ + UTP <-> Diphosphate + UDPglucose | cytosol | 2.7.7.9 | WP_000718995.1 or BE89_RS12885 or BE89_RS17395 | -
LHAH: 1,4-Lactone hydroxyacylhydrolase | 1,4-Lactone + H2O <-> 4-Hydroxyacid + H+ | cytosol | - | WP_000635545.1 | -

Genes: BE89_RS03830, BE89_RS03825, BE89_RS06915, WP_001058807.1, BE89_RS24450, WP_000151734.1, BE89_RS03820, WP_000053446.1, BE89_RS20865, WP_000191531.1, BE89_RS20860, WP_000718995.1, BE89_RS12885, BE89_RS17395, WP_000844219.1, BE89_RS12670, BE89_RS22940, WP_000635545.1, BE89_RS06445, WP_001265438.1, BE89_RS20855